Vitamin B6 metabolism in Mesomycoplasma flocculare ATCC 27399
Subsystem of KBase model GCF_000815065.1, a genome-scale metabolic model of Mesomycoplasma flocculare ATCC 27399. It holds 3 reactions and 1 gene.
The model file names no subsystems; reactions are grouped by the subsystem or pathway that their identifiers have in BiGG, VMH, KEGG or MetaCyc, so a group may be only a fragment of its pathway.

1. D-erythrose 4-phosphate:NAD+ oxidoreductase, EC 1.2.1.72
   H2O + NAD + D-Erythrose4-phosphate -> NADH + 2 H+ + 4-Phosphoerythronate  (cytosol)
   Genes: MYF_RS00140

2. pyridoxamine:2-oxoglutarate aminotransferase, EC 2.6.1.54
   2-Oxoglutarate + PM -> D-Glutamate + Pyridoxal  (cytosol)

3. Pyridoxal 5-phosphate synthase
   L-Glutamine + Glyceraldehyde3-phosphate + D-Ribulose5-phosphate -> 3 H2O + Phosphate + Pyridoxal phosphate + L-Glutamate + H+  (cytosol)